A KEGG organism pathway
Organism: Pirellula staleyi (Prokaryotes > Bacteria > Planctomycetota > Pirellula)
The steps and any description are KEGG's general ones. This genome's genes are matched to them by orthology.

[Reaction sequence 1]
1. Acetyl-[acyl-carrier protein] + Malonyl-[acyl-carrier protein] => Acetoacetyl-[acp]. Acetyl-[acyl-carrier protein] + Malonyl-[acyl-carrier protein] <=> Acetoacetyl-[acp] + CO2 + Acyl-carrier protein (R04355, EC 2.3.1.179). Catalysed by 3-oxoacyl-[acyl-carrier-protein] synthase II: Psta_0246, Psta_1590, Psta_1637, Psta_2841, Psta_4243.
2. Acetoacetyl-[acp] => (3R)-3-Hydroxybutanoyl-[acyl-carrier protein]. (3R)-3-Hydroxybutanoyl-[acyl-carrier protein] + NADP+ <=> Acetoacetyl-[acp] + NADPH + H+ (R04533, EC 1.1.1.100). Catalysed by 3-oxoacyl-[acyl-carrier protein] reductase: Psta_0024, Psta_1726, Psta_2317, Psta_2635, Psta_3913, Psta_4362.
3. (3R)-3-Hydroxybutanoyl-[acyl-carrier protein] => But-2-enoyl-[acyl-carrier protein]. (3R)-3-Hydroxybutanoyl-[acyl-carrier protein] <=> But-2-enoyl-[acyl-carrier protein] + H2O (R04428, EC 4.2.1.59). Catalysed by 3-hydroxyacyl-[acyl-carrier-protein] dehydratase: Psta_0227, Psta_1587, Psta_1589, Psta_4247.
4. But-2-enoyl-[acyl-carrier protein] => Butyryl-[acp]. Butyryl-[acp] + NAD+ <=> But-2-enoyl-[acyl-carrier protein] + NADH + H+ (R04429, EC 1.3.1.9). Catalysed by enoyl-[acyl-carrier protein] reductase I: Psta_2455, Psta_4248. Alternatively: Butyryl-[acp] + NADP+ <=> But-2-enoyl-[acyl-carrier protein] + NADPH + H+ (R04430, EC 1.3.1.10). Catalysed by enoyl-[acyl-carrier protein] reductase I: Psta_2455, Psta_4248.
5. Butyryl-[acp] + Malonyl-[acyl-carrier protein] => 3-Oxohexanoyl-[acp]. Butyryl-[acp] + Malonyl-[acyl-carrier protein] <=> 3-Oxohexanoyl-[acp] + CO2 + Acyl-carrier protein (R04952, EC 2.3.1.179). Catalysed by 3-oxoacyl-[acyl-carrier-protein] synthase II: Psta_0246, Psta_1590, Psta_1637, Psta_2841, Psta_4243.
6. 3-Oxohexanoyl-[acp] => (3R)-3-Hydroxyhexanoyl-[acyl-carrier protein]. (3R)-3-Hydroxyhexanoyl-[acyl-carrier protein] + NADP+ <=> 3-Oxohexanoyl-[acp] + NADPH + H+ (R04953, EC 1.1.1.100). Catalysed by 3-oxoacyl-[acyl-carrier protein] reductase: Psta_0024, Psta_1726, Psta_2317, Psta_2635, Psta_3913, Psta_4362.
7. (3R)-3-Hydroxyhexanoyl-[acyl-carrier protein] => trans-Hex-2-enoyl-[acp]. (3R)-3-Hydroxyhexanoyl-[acyl-carrier protein] <=> trans-Hex-2-enoyl-[acp] + H2O (R04954, EC 4.2.1.59). Catalysed by 3-hydroxyacyl-[acyl-carrier-protein] dehydratase: Psta_0227, Psta_1587, Psta_1589, Psta_4247.
8. trans-Hex-2-enoyl-[acp] => Hexanoyl-[acp]. Hexanoyl-[acp] + NAD+ <=> trans-Hex-2-enoyl-[acp] + NADH + H+ (R04955, EC 1.3.1.9). Catalysed by enoyl-[acyl-carrier protein] reductase I: Psta_2455, Psta_4248. Alternatively: Hexanoyl-[acp] + NADP+ <=> trans-Hex-2-enoyl-[acp] + NADPH + H+ (R04956, EC 1.3.1.10). Catalysed by enoyl-[acyl-carrier protein] reductase I: Psta_2455, Psta_4248.
9. Hexanoyl-[acp] + Malonyl-[acyl-carrier protein] => 3-Oxooctanoyl-[acp]. Hexanoyl-[acp] + Malonyl-[acyl-carrier protein] <=> 3-Oxooctanoyl-[acp] + CO2 + Acyl-carrier protein (R04957, EC 2.3.1.179). Catalysed by 3-oxoacyl-[acyl-carrier-protein] synthase II: Psta_0246, Psta_1590, Psta_1637, Psta_2841, Psta_4243.
10. 3-Oxooctanoyl-[acp] => (3R)-3-Hydroxyoctanoyl-[acyl-carrier protein]. (3R)-3-Hydroxyoctanoyl-[acyl-carrier protein] + NADP+ <=> 3-Oxooctanoyl-[acp] + NADPH + H+ (R04536, EC 1.1.1.100). Catalysed by 3-oxoacyl-[acyl-carrier protein] reductase: Psta_0024, Psta_1726, Psta_2317, Psta_2635, Psta_3913, Psta_4362.
11. (3R)-3-Hydroxyoctanoyl-[acyl-carrier protein] => trans-Oct-2-enoyl-[acp]. (3R)-3-Hydroxyoctanoyl-[acyl-carrier protein] <=> trans-Oct-2-enoyl-[acp] + H2O (R04537, EC 4.2.1.59). Catalysed by 3-hydroxyacyl-[acyl-carrier-protein] dehydratase: Psta_0227, Psta_1587, Psta_1589, Psta_4247.
12. trans-Oct-2-enoyl-[acp] => Octanoyl-[acp]. Octanoyl-[acp] + NAD+ <=> trans-Oct-2-enoyl-[acp] + NADH + H+ (R04958, EC 1.3.1.9). Catalysed by enoyl-[acyl-carrier protein] reductase I: Psta_2455, Psta_4248. Alternatively: Octanoyl-[acp] + NADP+ <=> trans-Oct-2-enoyl-[acp] + NADPH + H+ (R04959, EC 1.3.1.10). Catalysed by enoyl-[acyl-carrier protein] reductase I: Psta_2455, Psta_4248.
13. Octanoyl-[acp] + Malonyl-[acyl-carrier protein] => 3-Oxodecanoyl-[acp]. Octanoyl-[acp] + Malonyl-[acyl-carrier protein] <=> 3-Oxodecanoyl-[acp] + CO2 + Acyl-carrier protein (R04960, EC 2.3.1.179). Catalysed by 3-oxoacyl-[acyl-carrier-protein] synthase II: Psta_0246, Psta_1590, Psta_1637, Psta_2841, Psta_4243.
14. 3-Oxodecanoyl-[acp] => (3R)-3-Hydroxydecanoyl-[acyl-carrier protein]. (3R)-3-Hydroxydecanoyl-[acyl-carrier protein] + NADP+ <=> 3-Oxodecanoyl-[acp] + NADPH (R04534, EC 1.1.1.100). Catalysed by 3-oxoacyl-[acyl-carrier protein] reductase: Psta_0024, Psta_1726, Psta_2317, Psta_2635, Psta_3913, Psta_4362.
15. (3R)-3-Hydroxydecanoyl-[acyl-carrier protein] => trans-Dec-2-enoyl-[acp]. (3R)-3-Hydroxydecanoyl-[acyl-carrier protein] <=> trans-Dec-2-enoyl-[acp] + H2O (R04535, EC 4.2.1.59). Catalysed by 3-hydroxyacyl-[acyl-carrier-protein] dehydratase: Psta_0227, Psta_1587, Psta_1589, Psta_4247.
16. trans-Dec-2-enoyl-[acp] => Decanoyl-[acp]. Decanoyl-[acp] + NAD+ <=> trans-Dec-2-enoyl-[acp] + NADH + H+ (R04961, EC 1.3.1.9). Catalysed by enoyl-[acyl-carrier protein] reductase I: Psta_2455, Psta_4248. Alternatively: Decanoyl-[acp] + NADP+ <=> trans-Dec-2-enoyl-[acp] + NADPH + H+ (R04962, EC 1.3.1.10). Catalysed by enoyl-[acyl-carrier protein] reductase I: Psta_2455, Psta_4248.
17. Decanoyl-[acp] + Malonyl-[acyl-carrier protein] => 3-Oxododecanoyl-[acp]. Decanoyl-[acp] + Malonyl-[acyl-carrier protein] <=> 3-Oxododecanoyl-[acp] + CO2 + Acyl-carrier protein (R04963, EC 2.3.1.179). Catalysed by 3-oxoacyl-[acyl-carrier-protein] synthase II: Psta_0246, Psta_1590, Psta_1637, Psta_2841, Psta_4243.
18. 3-Oxododecanoyl-[acp] => (3R)-3-Hydroxydodecanoyl-[acyl-carrier protein]. (3R)-3-Hydroxydodecanoyl-[acyl-carrier protein] + NADP+ <=> 3-Oxododecanoyl-[acp] + NADPH + H+ (R04964, EC 1.1.1.100). Catalysed by 3-oxoacyl-[acyl-carrier protein] reductase: Psta_0024, Psta_1726, Psta_2317, Psta_2635, Psta_3913, Psta_4362.
19. (3R)-3-Hydroxydodecanoyl-[acyl-carrier protein] => trans-Dodec-2-enoyl-[acp]. (3R)-3-Hydroxydodecanoyl-[acyl-carrier protein] <=> trans-Dodec-2-enoyl-[acp] + H2O (R04965, EC 4.2.1.59). Catalysed by 3-hydroxyacyl-[acyl-carrier-protein] dehydratase: Psta_0227, Psta_1587, Psta_1589, Psta_4247.
20. trans-Dodec-2-enoyl-[acp] => Dodecanoyl-[acyl-carrier protein]. Dodecanoyl-[acyl-carrier protein] + NAD+ <=> trans-Dodec-2-enoyl-[acp] + NADH + H+ (R04724, EC 1.3.1.9). Catalysed by enoyl-[acyl-carrier protein] reductase I: Psta_2455, Psta_4248. Alternatively: Dodecanoyl-[acyl-carrier protein] + NADP+ <=> trans-Dodec-2-enoyl-[acp] + NADPH + H+ (R04725, EC 1.3.1.10). Catalysed by enoyl-[acyl-carrier protein] reductase I: Psta_2455, Psta_4248.
21. Dodecanoyl-[acyl-carrier protein] + Malonyl-[acyl-carrier protein] => 3-Oxotetradecanoyl-[acp]. Dodecanoyl-[acyl-carrier protein] + Malonyl-[acyl-carrier protein] <=> 3-Oxotetradecanoyl-[acp] + CO2 + Acyl-carrier protein (R04726, EC 2.3.1.179). Catalysed by 3-oxoacyl-[acyl-carrier-protein] synthase II: Psta_0246, Psta_1590, Psta_1637, Psta_2841, Psta_4243.
22. 3-Oxotetradecanoyl-[acp] => (3R)-3-Hydroxytetradecanoyl-[acyl-carrier protein]. (3R)-3-Hydroxytetradecanoyl-[acyl-carrier protein] + NADP+ <=> 3-Oxotetradecanoyl-[acp] + NADPH + H+ (R04566, EC 1.1.1.100). Catalysed by 3-oxoacyl-[acyl-carrier protein] reductase: Psta_0024, Psta_1726, Psta_2317, Psta_2635, Psta_3913, Psta_4362.
23. (3R)-3-Hydroxytetradecanoyl-[acyl-carrier protein] => trans-Tetradec-2-enoyl-[acp]. (3R)-3-Hydroxytetradecanoyl-[acyl-carrier protein] <=> trans-Tetradec-2-enoyl-[acp] + H2O (R04568, EC 4.2.1.59). Catalysed by 3-hydroxyacyl-[acyl-carrier-protein] dehydratase: Psta_0227, Psta_1587, Psta_1589, Psta_4247.
24. trans-Tetradec-2-enoyl-[acp] => Tetradecanoyl-[acp]. Tetradecanoyl-[acp] + NAD+ <=> trans-Tetradec-2-enoyl-[acp] + NADH + H+ (R04966, EC 1.3.1.9). Catalysed by enoyl-[acyl-carrier protein] reductase I: Psta_2455, Psta_4248. Alternatively: Tetradecanoyl-[acp] + NADP+ <=> trans-Tetradec-2-enoyl-[acp] + NADPH + H+ (R04967, EC 1.3.1.10). Catalysed by enoyl-[acyl-carrier protein] reductase I: Psta_2455, Psta_4248.
25. Tetradecanoyl-[acp] + Malonyl-[acyl-carrier protein] => 3-Oxohexadecanoyl-[acp]. Tetradecanoyl-[acp] + Malonyl-[acyl-carrier protein] <=> 3-Oxohexadecanoyl-[acp] + CO2 + Acyl-carrier protein (R04968, EC 2.3.1.179). Catalysed by 3-oxoacyl-[acyl-carrier-protein] synthase II: Psta_0246, Psta_1590, Psta_1637, Psta_2841, Psta_4243.
26. 3-Oxohexadecanoyl-[acp] => (3R)-3-Hydroxypalmitoyl-[acyl-carrier protein]. (3R)-3-Hydroxypalmitoyl-[acyl-carrier protein] + NADP+ <=> 3-Oxohexadecanoyl-[acp] + NADPH + H+ (R04543, EC 1.1.1.100). Catalysed by 3-oxoacyl-[acyl-carrier protein] reductase: Psta_0024, Psta_1726, Psta_2317, Psta_2635, Psta_3913, Psta_4362.
27. (3R)-3-Hydroxypalmitoyl-[acyl-carrier protein] => trans-Hexadec-2-enoyl-[acp]. (3R)-3-Hydroxypalmitoyl-[acyl-carrier protein] <=> trans-Hexadec-2-enoyl-[acp] + H2O (R04544, EC 4.2.1.59). Catalysed by 3-hydroxyacyl-[acyl-carrier-protein] dehydratase: Psta_0227, Psta_1587, Psta_1589, Psta_4247.
28. trans-Hexadec-2-enoyl-[acp] => Hexadecanoyl-[acp]. Hexadecanoyl-[acp] + NAD+ <=> trans-Hexadec-2-enoyl-[acp] + NADH + H+ (R04969, EC 1.3.1.9). Catalysed by enoyl-[acyl-carrier protein] reductase I: Psta_2455, Psta_4248. Alternatively: Hexadecanoyl-[acp] + NADP+ <=> trans-Hexadec-2-enoyl-[acp] + NADPH + H+ (R04970, EC 1.3.1.10). Catalysed by enoyl-[acyl-carrier protein] reductase I: Psta_2455, Psta_4248.

[Reaction sequence 2 (genes listed for only part of it)]
1. Acetyl-CoA => Malonyl-CoA. ATP + Acetyl-CoA + HCO3- <=> ADP + Orthophosphate + Malonyl-CoA (R00742, EC 6.4.1.2). Catalysed by acetyl-CoA carboxylase, biotin carboxylase subunit: Psta_4483; acetyl-CoA carboxylase carboxyl transferase subunit alpha: Psta_4222; acetyl-CoA carboxylase carboxyl transferase subunit beta: Psta_1417; acetyl-CoA carboxylase biotin carboxyl carrier protein: Psta_4482.
2. Malonyl-CoA => Malonyl-[acyl-carrier protein]. Malonyl-CoA + Acyl-carrier protein <=> CoA + Malonyl-[acyl-carrier protein] (R01626, EC 2.3.1.39). Catalysed by [acyl-carrier-protein] S-malonyltransferase: Psta_1725.
3. From the substrate of step 1: Acetyl-CoA => Acetyl-[acyl-carrier protein]. Reaction R01624. No gene is listed for this step.
4. Acetyl-[acyl-carrier protein] + Malonyl-[acyl-carrier protein] => Acetoacetyl-[acp]. Reaction R04355 (Psta_0246, Psta_1590, Psta_1637, Psta_2841, Psta_4243), as in step 1 of reaction sequence 1.
- Alternative to steps 3-4: Acetyl-CoA + Malonyl-[acyl-carrier protein] => Acetoacetyl-[acp]. Acetyl-CoA + Malonyl-[acyl-carrier protein] <=> Acetoacetyl-[acp] + CoA + CO2 (R10707, EC 2.3.1.180). Catalysed by 3-oxoacyl-[acyl-carrier-protein] synthase III: Psta_3869, Psta_4754.

[Reaction sequence 3 (genes listed for only part of it)]
1. Palmitoyl-CoA => trans-Hexadec-2-enoyl-CoA. Reaction R01279. No gene is listed for this step.
2. trans-Hexadec-2-enoyl-CoA <=> (S)-3-Hydroxyhexadecanoyl-CoA. (S)-3-Hydroxyhexadecanoyl-CoA <=> trans-Hexadec-2-enoyl-CoA + H2O (R04738, EC 4.2.1.17). Catalysed by 3-hydroxyacyl-CoA dehydrogenase / enoyl-CoA hydratase / 3-hydroxybutyryl-CoA epimerase: Psta_1892.
3. (S)-3-Hydroxyhexadecanoyl-CoA <=> 3-Oxopalmitoyl-CoA. (S)-3-Hydroxyhexadecanoyl-CoA + NAD+ <=> 3-Oxopalmitoyl-CoA + NADH + H+ (R04737, EC 1.1.1.35). Catalysed by 3-hydroxyacyl-CoA dehydrogenase / enoyl-CoA hydratase / 3-hydroxybutyryl-CoA epimerase: Psta_1892.
4. 3-Oxopalmitoyl-CoA <=> Tetradecanoyl-CoA + Acetyl-CoA. Tetradecanoyl-CoA + Acetyl-CoA <=> CoA + 3-Oxopalmitoyl-CoA (R03991, EC 2.3.1.16). Catalysed by acetyl-CoA acyltransferase: Psta_1893.
5. Tetradecanoyl-CoA => trans-Tetradec-2-enoyl-CoA. Reaction R03990. No gene is listed for this step.
6. trans-Tetradec-2-enoyl-CoA <=> (S)-3-Hydroxytetradecanoyl-CoA. (S)-3-Hydroxytetradecanoyl-CoA <=> trans-Tetradec-2-enoyl-CoA + H2O (R04740, EC 4.2.1.17). Catalysed by 3-hydroxyacyl-CoA dehydrogenase / enoyl-CoA hydratase / 3-hydroxybutyryl-CoA epimerase: Psta_1892.
7. (S)-3-Hydroxytetradecanoyl-CoA <=> 3-Oxotetradecanoyl-CoA. (S)-3-Hydroxytetradecanoyl-CoA + NAD+ <=> 3-Oxotetradecanoyl-CoA + NADH (R04739, EC 1.1.1.35). Catalysed by 3-hydroxyacyl-CoA dehydrogenase / enoyl-CoA hydratase / 3-hydroxybutyryl-CoA epimerase: Psta_1892.
8. 3-Oxotetradecanoyl-CoA <=> Lauroyl-CoA + Acetyl-CoA. Lauroyl-CoA + Acetyl-CoA <=> CoA + 3-Oxotetradecanoyl-CoA (R03858, EC 2.3.1.16). Catalysed by acetyl-CoA acyltransferase: Psta_1893.
9. Lauroyl-CoA => 2-trans-Dodecenoyl-CoA. Reaction R03857. No gene is listed for this step.
10. 2-trans-Dodecenoyl-CoA <=> (S)-3-Hydroxydodecanoyl-CoA. (S)-3-Hydroxydodecanoyl-CoA <=> 2-trans-Dodecenoyl-CoA + H2O (R04170, EC 4.2.1.17). Catalysed by 3-hydroxyacyl-CoA dehydrogenase / enoyl-CoA hydratase / 3-hydroxybutyryl-CoA epimerase: Psta_1892.
11. (S)-3-Hydroxydodecanoyl-CoA <=> 3-Oxododecanoyl-CoA. (S)-3-Hydroxydodecanoyl-CoA + NAD+ <=> 3-Oxododecanoyl-CoA + NADH + H+ (R04741, EC 1.1.1.35). Catalysed by 3-hydroxyacyl-CoA dehydrogenase / enoyl-CoA hydratase / 3-hydroxybutyryl-CoA epimerase: Psta_1892.
12. 3-Oxododecanoyl-CoA <=> Decanoyl-CoA + Acetyl-CoA. Decanoyl-CoA + Acetyl-CoA <=> CoA + 3-Oxododecanoyl-CoA (R04742, EC 2.3.1.16). Catalysed by acetyl-CoA acyltransferase: Psta_1893.
13. Decanoyl-CoA => trans-Dec-2-enoyl-CoA. Reaction R04754. No gene is listed for this step.
14. trans-Dec-2-enoyl-CoA <=> (S)-Hydroxydecanoyl-CoA. (S)-Hydroxydecanoyl-CoA <=> trans-Dec-2-enoyl-CoA + H2O (R04744, EC 4.2.1.17). Catalysed by 3-hydroxyacyl-CoA dehydrogenase / enoyl-CoA hydratase / 3-hydroxybutyryl-CoA epimerase: Psta_1892.
15. (S)-Hydroxydecanoyl-CoA <=> 3-Oxodecanoyl-CoA. Reaction R04743. No gene is listed for this step.
16. 3-Oxodecanoyl-CoA <=> Octanoyl-CoA + Acetyl-CoA. Octanoyl-CoA + Acetyl-CoA <=> CoA + 3-Oxodecanoyl-CoA (R03778, EC 2.3.1.16). Catalysed by acetyl-CoA acyltransferase: Psta_1893.
17. Octanoyl-CoA => trans-Oct-2-enoyl-CoA. Reaction R03777. No gene is listed for this step.
18. trans-Oct-2-enoyl-CoA <=> (S)-3-Hydroxyoctanoyl-CoA. (S)-3-Hydroxyoctanoyl-CoA <=> trans-Oct-2-enoyl-CoA + H2O (R04746, EC 4.2.1.17). Catalysed by 3-hydroxyacyl-CoA dehydrogenase / enoyl-CoA hydratase / 3-hydroxybutyryl-CoA epimerase: Psta_1892.
19. (S)-3-Hydroxyoctanoyl-CoA <=> 3-Oxooctanoyl-CoA. (S)-3-Hydroxyoctanoyl-CoA + NAD+ <=> 3-Oxooctanoyl-CoA + NADH + H+ (R04745, EC 1.1.1.35). Catalysed by 3-hydroxyacyl-CoA dehydrogenase / enoyl-CoA hydratase / 3-hydroxybutyryl-CoA epimerase: Psta_1892.
20. 3-Oxooctanoyl-CoA <=> Hexanoyl-CoA + Acetyl-CoA. Hexanoyl-CoA + Acetyl-CoA <=> CoA + 3-Oxooctanoyl-CoA (R04747, EC 2.3.1.16). Catalysed by acetyl-CoA acyltransferase: Psta_1893.
21. Hexanoyl-CoA => trans-Hex-2-enoyl-CoA. Reaction R04751. No gene is listed for this step.
22. trans-Hex-2-enoyl-CoA <=> (S)-Hydroxyhexanoyl-CoA. (S)-Hydroxyhexanoyl-CoA <=> trans-Hex-2-enoyl-CoA + H2O (R04749, EC 4.2.1.17). Catalysed by 3-hydroxyacyl-CoA dehydrogenase / enoyl-CoA hydratase / 3-hydroxybutyryl-CoA epimerase: Psta_1892.
23. (S)-Hydroxyhexanoyl-CoA <=> 3-Oxohexanoyl-CoA. (S)-Hydroxyhexanoyl-CoA + NAD+ <=> 3-Oxohexanoyl-CoA + NADH + H+ (R04748, EC 1.1.1.35). Catalysed by 3-hydroxyacyl-CoA dehydrogenase / enoyl-CoA hydratase / 3-hydroxybutyryl-CoA epimerase: Psta_1892.
24. 3-Oxohexanoyl-CoA <=> Butanoyl-CoA + Acetyl-CoA. Acetyl-CoA + Butanoyl-CoA <=> CoA + 3-Oxohexanoyl-CoA (R01177, EC 2.3.1.16, 2.3.1.9). Catalysed by acetyl-CoA C-acetyltransferase: Psta_2448; acetyl-CoA acyltransferase: Psta_1893.
25. Butanoyl-CoA <=> Crotonoyl-CoA. Reaction R01175. No gene is listed for this step.
26. Crotonoyl-CoA <=> (S)-3-Hydroxybutanoyl-CoA. (S)-3-Hydroxybutanoyl-CoA <=> Crotonoyl-CoA + H2O (R03026, EC 4.2.1.17). Catalysed by 3-hydroxyacyl-CoA dehydrogenase / enoyl-CoA hydratase / 3-hydroxybutyryl-CoA epimerase: Psta_1892.
27. (S)-3-Hydroxybutanoyl-CoA <=> Acetoacetyl-CoA. (S)-3-Hydroxybutanoyl-CoA + NAD+ <=> Acetoacetyl-CoA + NADH + H+ (R01975, EC 1.1.1.35). Catalysed by 3-hydroxyacyl-CoA dehydrogenase / enoyl-CoA hydratase / 3-hydroxybutyryl-CoA epimerase: Psta_1892.
28. Acetoacetyl-CoA <=> Acetyl-CoA. 2 Acetyl-CoA <=> CoA + Acetoacetyl-CoA (R00238, EC 2.3.1.16, 2.3.1.9). Catalysed by acetyl-CoA C-acetyltransferase: Psta_2448; acetyl-CoA acyltransferase: Psta_1893.

[Further reactions]
- Hexadecanoic acid => Palmitoyl-CoA. ATP + Hexadecanoic acid + CoA <=> AMP + Palmitoyl-CoA + Diphosphate (R01280, EC 6.2.1.3). Catalysed by long-chain-fatty-acid---CoA ligase: Psta_2579.
- Hexadecanoyl-[acp] => 3-Oxostearoyl-[acp]. Hexadecanoyl-[acp] + Malonyl-[acyl-carrier protein] <=> 3-Oxostearoyl-[acp] + Acyl-carrier protein + CO2 (R07762, EC 2.3.1.179). Catalysed by 3-oxoacyl-[acyl-carrier-protein] synthase II: Psta_0246, Psta_1590, Psta_1637, Psta_2841, Psta_4243.
- 3-Oxostearoyl-[acp] => (3R)-3-Hydroxyoctadecanoyl-[acyl-carrier protein]. 3-Oxostearoyl-[acp] + NADPH + H+ <=> (3R)-3-Hydroxyoctadecanoyl-[acyl-carrier protein] + NADP+ (R07763, EC 1.1.1.100). Catalysed by 3-oxoacyl-[acyl-carrier protein] reductase: Psta_0024, Psta_1726, Psta_2317, Psta_2635, Psta_3913, Psta_4362.
- (3R)-3-Hydroxyoctadecanoyl-[acyl-carrier protein] => (2E)-Octadecenoyl-[acp]. (3R)-3-Hydroxyoctadecanoyl-[acyl-carrier protein] <=> (2E)-Octadecenoyl-[acp] + H2O (R07764, EC 2.3.1.-, 4.2.1.-). Catalysed by 3-hydroxyacyl-[acyl-carrier-protein] dehydratase: Psta_0227, Psta_1587, Psta_1589, Psta_4247.
- (2E)-Octadecenoyl-[acp] => Octadecanoyl-[acyl-carrier protein]. (2E)-Octadecenoyl-[acp] + NADH + H+ <=> Octadecanoyl-[acyl-carrier protein] + NAD+ (R07765, EC 1.3.1.9). Catalysed by enoyl-[acyl-carrier protein] reductase I: Psta_2455, Psta_4248.
- Links Stearoyl-CoA and Oleoyl-CoA. Stearoyl-CoA + 2 Ferrocytochrome b5 + Oxygen + 2 H+ <=> Oleoyl-CoA + 2 Ferricytochrome b5 + 2 H2O (R02222, EC 1.14.19.1). Catalysed by stearoyl-CoA desaturase (Delta-9 desaturase): Psta_3878.

This pathway is Fatty acid metabolism - Pirellula staleyi.
KEGG pathway psl01212
Class: Pathway map

[Modules complete in this genome]
- beta-Oxidation, acyl-CoA synthesis (M00086)
- Fatty acid biosynthesis, initiation (M00082)
- Fatty acid biosynthesis, elongation (M00083)
